A KEGG organism pathway
Organism: Yersinia canariae (Prokaryotes > Bacteria > Enterobacteria > Yersinia)
Projected from a reference pathway through KEGG orthologs, so not all of it need apply to this organism.
Only part of this genome's gene assignments is listed here.

[Reaction sequence 1 (genes listed for only part of it)]
Step 1: Pyruvate => (S)-2-Acetolactate. (S)-2-Acetolactate + CO2 <=> 2 Pyruvate (R00226, EC 2.2.1.6). Catalysed by acetolactate synthase I/II/III large subunit: F0T03_00770, ilvI (F0T03_03885), ilvB (F0T03_10755), alsS (F0T03_20895); acetolactate synthase I/III small subunit: ilvN (F0T03_03890), ilvN (F0T03_10750); acetolactate synthase II small subunit: ilvM (F0T03_00775).
Step 2: (S)-2-Acetolactate <=> 3-Hydroxy-3-methyl-2-oxobutanoic acid (R05071, EC 1.1.1.86). Catalysed by ketol-acid reductoisomerase: ilvC (F0T03_00800).
Step 3: 3-Hydroxy-3-methyl-2-oxobutanoic acid => (R)-2,3-Dihydroxy-3-methylbutanoate. (R)-2,3-Dihydroxy-3-methylbutanoate + NADP+ <=> 3-Hydroxy-3-methyl-2-oxobutanoic acid + NADPH + H+ (R04440, EC 1.1.1.86). Catalysed by ketol-acid reductoisomerase: ilvC.
  Alternative to steps 2-3: (S)-2-Acetolactate => (R)-2,3-Dihydroxy-3-methylbutanoate. (R)-2,3-Dihydroxy-3-methylbutanoate + NADP+ <=> (S)-2-Acetolactate + NADPH + H+ (R04439, EC 1.1.1.86). Catalysed by ketol-acid reductoisomerase: ilvC.
Step 4: (R)-2,3-Dihydroxy-3-methylbutanoate => 3-Methyl-2-oxobutanoic acid. (R)-2,3-Dihydroxy-3-methylbutanoate <=> 3-Methyl-2-oxobutanoic acid + H2O (R04441, EC 4.2.1.9). Catalysed by dihydroxy-acid dehydratase: ilvD (F0T03_00785).
Step 5: 3-Methyl-2-oxobutanoic acid <=> L-Valine. Reaction R01214.
Step 6: New starting compound: 2-Oxobutanoate => (S)-2-Aceto-2-hydroxybutanoate. Pyruvate + 2-Oxobutanoate <=> (S)-2-Aceto-2-hydroxybutanoate + CO2 (R08648, EC 2.2.1.6). Catalysed by acetolactate synthase I/II/III large subunit: F0T03_00770, ilvI, ilvB, alsS; acetolactate synthase I/III small subunit: ilvN; acetolactate synthase II small subunit: ilvM.
Step 7: (S)-2-Aceto-2-hydroxybutanoate <=> (R)-3-Hydroxy-3-methyl-2-oxopentanoate (R05069, EC 1.1.1.86). Catalysed by ketol-acid reductoisomerase: ilvC.
Step 8: (R)-3-Hydroxy-3-methyl-2-oxopentanoate => (R)-2,3-Dihydroxy-3-methylpentanoate. (R)-2,3-Dihydroxy-3-methylpentanoate + NADP+ <=> (R)-3-Hydroxy-3-methyl-2-oxopentanoate + NADPH + H+ (R05068, EC 1.1.1.86). Catalysed by ketol-acid reductoisomerase: ilvC.
Step 9: (R)-2,3-Dihydroxy-3-methylpentanoate => (S)-3-Methyl-2-oxopentanoic acid. (R)-2,3-Dihydroxy-3-methylpentanoate <=> (S)-3-Methyl-2-oxopentanoic acid + H2O (R05070, EC 4.2.1.9). Catalysed by dihydroxy-acid dehydratase: ilvD.
Step 10: (S)-3-Methyl-2-oxopentanoic acid <=> L-Isoleucine. Reaction R02199.

[Reaction sequence 2]
Step 1: Oxaloacetate + Acetyl-CoA => Citrate. Citrate + CoA <=> Acetyl-CoA + H2O + Oxaloacetate (R00351, EC 2.3.3.1). Catalysed by citrate synthase: F0T03_15370.
Step 2: Citrate => Isocitrate. Citrate <=> cis-Aconitate + H2O (R01325, EC 4.2.1.3). Catalysed by aconitate hydratase: acnA (F0T03_11180); aconitate hydratase 2 / 2-methylisocitrate dehydratase: acnB (F0T03_04115). Then: Isocitrate <=> cis-Aconitate + H2O (R01900, EC 4.2.1.3). Catalysed by aconitate hydratase: acnA; aconitate hydratase 2 / 2-methylisocitrate dehydratase: acnB. Alternatively: Citrate <=> Isocitrate (R01324, EC 4.2.1.3). Catalysed by aconitate hydratase: acnA; aconitate hydratase 2 / 2-methylisocitrate dehydratase: acnB.
Step 3: Isocitrate => 2-Oxoglutarate. Isocitrate + NADP+ <=> Oxalosuccinate + NADPH + H+ (R01899, EC 1.1.1.42). Catalysed by isocitrate dehydrogenase: F0T03_09200. Then: Oxalosuccinate <=> 2-Oxoglutarate + CO2 (R00268, EC 1.1.1.42). Catalysed by isocitrate dehydrogenase: F0T03_09200. Alternatively: Isocitrate + NADP+ <=> 2-Oxoglutarate + CO2 + NADPH + H+ (R00267, EC 1.1.1.42). Catalysed by isocitrate dehydrogenase: F0T03_09200.

[Reaction sequence 3 (genes listed for only part of it)]
Step 1: L-Glutamate => N-Acetyl-L-glutamate. Reaction R00259.
Step 2: N-Acetyl-L-glutamate => N-Acetyl-L-glutamate 5-phosphate. ATP + N-Acetyl-L-glutamate <=> ADP + N-Acetyl-L-glutamate 5-phosphate (R02649, EC 2.7.2.8). Catalysed by acetylglutamate kinase: argB (F0T03_00605).
Step 3: N-Acetyl-L-glutamate 5-phosphate => N-Acetyl-L-glutamate 5-semialdehyde. N-Acetyl-L-glutamate 5-semialdehyde + Orthophosphate + NADP+ <=> N-Acetyl-L-glutamate 5-phosphate + NADPH + H+ (R03443, EC 1.2.1.38). Catalysed by N-acetyl-gamma-glutamyl-phosphate reductase: argC (F0T03_00600).
Step 4: N-Acetyl-L-glutamate 5-semialdehyde => N-Acetylornithine. N-Acetylornithine + 2-Oxoglutarate <=> N-Acetyl-L-glutamate 5-semialdehyde + L-Glutamate (R02283, EC 2.6.1.11). Catalysed by acetylornithine/N-succinyldiaminopimelate aminotransferase: F0T03_20595.
Step 5: N-Acetylornithine => L-Ornithine. N-Acetylornithine + H2O <=> Acetate + L-Ornithine (R00669, EC 3.5.1.16). Catalysed by acetylornithine deacetylase: argE (F0T03_00595).

[Reaction sequence 4]
Step 1: 3-Methyl-2-oxobutanoic acid + Acetyl-CoA => alpha-Isopropylmalate. alpha-Isopropylmalate + CoA <=> Acetyl-CoA + 3-Methyl-2-oxobutanoic acid + H2O (R01213, EC 2.3.3.13). Catalysed by 2-isopropylmalate synthase: leuA (F0T03_03865).
Step 2: alpha-Isopropylmalate => (2R,3S)-3-Isopropylmalate. alpha-Isopropylmalate <=> 2-Isopropylmaleate + H2O (R03968, EC 4.2.1.33). Catalysed by 3-isopropylmalate/(R)-2-methylmalate dehydratase large subunit: leuC (F0T03_03855); 3-isopropylmalate/(R)-2-methylmalate dehydratase small subunit: leuD (F0T03_03850). Then: (2R,3S)-3-Isopropylmalate <=> 2-Isopropylmaleate + H2O (R04001, EC 4.2.1.33). Catalysed by 3-isopropylmalate/(R)-2-methylmalate dehydratase large subunit: leuC; 3-isopropylmalate/(R)-2-methylmalate dehydratase small subunit: leuD.
Step 3: (2R,3S)-3-Isopropylmalate => 4-Methyl-2-oxopentanoate. (2R,3S)-3-Isopropylmalate + NAD+ <=> (2S)-2-Isopropyl-3-oxosuccinate + NADH + H+ (R04426, EC 1.1.1.85). Catalysed by 3-isopropylmalate dehydrogenase: leuB (F0T03_03860). Then: 4-Methyl-2-oxopentanoate + CO2 <=> (2S)-2-Isopropyl-3-oxosuccinate (R01652). Non-enzymatic.

[Reaction sequence 5]
Step 1: Pyruvate + Thiamin diphosphate => 2-(alpha-Hydroxyethyl)thiamine diphosphate. Pyruvate + Thiamin diphosphate <=> 2-(alpha-Hydroxyethyl)thiamine diphosphate + CO2 (R00014, EC 1.2.4.1, 2.2.1.6). Catalysed by pyruvate dehydrogenase E1 component: aceE (F0T03_04085); acetolactate synthase I/II/III large subunit: F0T03_00770, ilvI, ilvB, alsS; acetolactate synthase I/III small subunit: ilvN; acetolactate synthase II small subunit: ilvM.
Step 2: 2-(alpha-Hydroxyethyl)thiamine diphosphate + Enzyme N6-(lipoyl)lysine <=> [Dihydrolipoyllysine-residue acetyltransferase] S-acetyldihydrolipoyllysine + Thiamin diphosphate (R03270, EC 1.2.4.1). Catalysed by pyruvate dehydrogenase E1 component: aceE.
Step 3: [Dihydrolipoyllysine-residue acetyltransferase] S-acetyldihydrolipoyllysine => Acetyl-CoA + Enzyme N6-(dihydrolipoyl)lysine. Acetyl-CoA + Enzyme N6-(dihydrolipoyl)lysine <=> CoA + [Dihydrolipoyllysine-residue acetyltransferase] S-acetyldihydrolipoyllysine (R02569, EC 2.3.1.12). Catalysed by pyruvate dehydrogenase E2 component (dihydrolipoyllysine-residue acetyltransferase): aceF (F0T03_04090).
  Alternative to steps 1-3: Pyruvate => Acetyl-CoA. Pyruvate + CoA + NAD+ <=> Acetyl-CoA + CO2 + NADH + H+ (R00209, EC 1.2.1.104). Catalysed by pyruvate dehydrogenase E1 component: aceE; dihydrolipoyl dehydrogenase: F0T03_00645, lpdA (F0T03_04095); pyruvate dehydrogenase E2 component (dihydrolipoyllysine-residue acetyltransferase): aceF. Alternatively: 2 Reduced ferredoxin + Acetyl-CoA + CO2 + 2 H+ <=> 2 Oxidized ferredoxin + Pyruvate + CoA (R01196, EC 1.2.7.1). Catalysed by pyruvate-ferredoxin/flavodoxin oxidoreductase: nifJ (F0T03_10560). Alternatively: Pyruvate + CoA + Oxidized flavodoxin <=> Acetyl-CoA + CO2 + Reduced flavodoxin (R10866, EC 1.2.8.1). Catalysed by pyruvate-ferredoxin/flavodoxin oxidoreductase: nifJ.
Step 4: Enzyme N6-(dihydrolipoyl)lysine => Enzyme N6-(lipoyl)lysine. Enzyme N6-(dihydrolipoyl)lysine + NAD+ <=> Enzyme N6-(lipoyl)lysine + NADH + H+ (R07618, EC 1.8.1.4). Catalysed by dihydrolipoyl dehydrogenase: F0T03_00645, lpdA.

[Reaction sequence 6 (genes listed for only part of it)]
Step 1: Pyruvate => (R)-2-Methylmalate. Reaction R07399.
Step 2: (R)-2-Methylmalate => 2-Methylmaleate. (R)-2-Methylmalate <=> 2-Methylmaleate + H2O (R03896, EC 4.2.1.35). Catalysed by 3-isopropylmalate/(R)-2-methylmalate dehydratase large subunit: leuC; 3-isopropylmalate/(R)-2-methylmalate dehydratase small subunit: leuD.
Step 3: 2-Methylmaleate => D-erythro-3-Methylmalate. 2-Methylmaleate + H2O <=> D-erythro-3-Methylmalate (R03898, EC 4.2.1.35). Catalysed by 3-isopropylmalate/(R)-2-methylmalate dehydratase large subunit: leuC; 3-isopropylmalate/(R)-2-methylmalate dehydratase small subunit: leuD.
Step 4: D-erythro-3-Methylmalate => 2-Oxobutanoate. 2-Oxobutanoate + CO2 + NADH + H+ <=> D-erythro-3-Methylmalate + NAD+ (R00994, EC 1.1.1.85). Catalysed by 3-isopropylmalate dehydrogenase: leuB.

[Further reactions]
  L-Aspartate => 4-Phospho-L-aspartate. ATP + L-Aspartate <=> ADP + 4-Phospho-L-aspartate (R00480, EC 2.7.2.4). Catalysed by aspartate kinase: lysC (F0T03_19930).
  4-Phospho-L-aspartate => L-Aspartate 4-semialdehyde. L-Aspartate 4-semialdehyde + Orthophosphate + NADP+ <=> 4-Phospho-L-aspartate + NADPH + H+ (R02291, EC 1.2.1.11). Catalysed by aspartate-semialdehyde dehydrogenase: asd (F0T03_20900).
  2-Oxoglutarate => Succinyl-CoA. 2-Oxoglutarate + CoA + NAD+ <=> Succinyl-CoA + CO2 + NADH + H+ (R08549, EC 1.2.1.105). Catalysed by 2-oxoglutarate dehydrogenase E1 component: sucA (F0T03_15345); dihydrolipoyl dehydrogenase: F0T03_00645, lpdA; 2-oxoglutarate dehydrogenase E2 component (dihydrolipoamide succinyltransferase): odhB (F0T03_15340).
  2-Oxoadipate => Glutaryl-CoA. 2-Oxoadipate + CoA + NAD+ <=> Glutaryl-CoA + CO2 + NADH + H+ (R01933, EC 1.2.1.-). Catalysed by dihydrolipoyl dehydrogenase: F0T03_00645, lpdA; 2-oxoglutarate dehydrogenase E2 component (dihydrolipoamide succinyltransferase): odhB.
  (S)-2-Acetolactate => (R)-Acetoin. (S)-2-Acetolactate <=> (R)-Acetoin + CO2 (R02948, EC 4.1.1.5). Catalysed by acetolactate decarboxylase: budA (F0T03_20890).
  3-Methyl-2-oxobutanoic acid => 2-Methylpropanoyl-CoA. 3-Methyl-2-oxobutanoic acid + CoA + NAD+ <=> 2-Methylpropanoyl-CoA + CO2 + NADH + H+ (R01210, EC 1.2.1.25). Catalysed by dihydrolipoyl dehydrogenase: F0T03_00645, lpdA.
  (S)-3-Methyl-2-oxopentanoic acid => (S)-2-Methylbutanoyl-CoA. (S)-3-Methyl-2-oxopentanoic acid + CoA + NAD+ <=> (S)-2-Methylbutanoyl-CoA + CO2 + NADH + H+ (R03171, EC 1.2.1.25). Catalysed by dihydrolipoyl dehydrogenase: F0T03_00645, lpdA.
  alpha-Isopropylmalate => (2R,3S)-3-Isopropylmalate. (2R,3S)-3-Isopropylmalate <=> alpha-Isopropylmalate (R10170, EC 4.2.1.33). Catalysed by 3-isopropylmalate/(R)-2-methylmalate dehydratase large subunit: leuC; 3-isopropylmalate/(R)-2-methylmalate dehydratase small subunit: leuD.
  (2R,3S)-3-Isopropylmalate => 4-Methyl-2-oxopentanoate. (2R,3S)-3-Isopropylmalate + NAD+ <=> 4-Methyl-2-oxopentanoate + CO2 + NADH + H+ (R10052, EC 1.1.1.85). Catalysed by 3-isopropylmalate dehydrogenase: leuB.
  4-Methyl-2-oxopentanoate => 3-Methylbutanoyl-CoA. 4-Methyl-2-oxopentanoate + CoA + NAD+ <=> 3-Methylbutanoyl-CoA + CO2 + NADH + H+ (R01651, EC 1.2.1.25). Catalysed by dihydrolipoyl dehydrogenase: F0T03_00645, lpdA.
  2-(2'-Methylthio)ethylmalic acid <=> 3-(2'-Methylthio)ethylmalic acid (R08620, EC 4.2.1.170). Catalysed by 3-isopropylmalate/(R)-2-methylmalate dehydratase large subunit: leuC.
  2-(3'-Methylthio)propylmalic acid <=> 3-(3'-Methylthio)propylmalic acid (R08624, EC 4.2.1.170). Catalysed by 3-isopropylmalate/(R)-2-methylmalate dehydratase large subunit: leuC.
  2-(4'-Methylthio)butylmalic acid <=> 3-(4'-Methylthio)butylmalic acid (R08628, EC 4.2.1.170). Catalysed by 3-isopropylmalate/(R)-2-methylmalate dehydratase large subunit: leuC.
  2-(5'-Methylthio)pentylmalic acid <=> 3-(5'-Methylthio)pentylmalic acid (R08634, EC 4.2.1.170). Catalysed by 3-isopropylmalate/(R)-2-methylmalate dehydratase large subunit: leuC.
  2-(6'-Methylthio)hexylmalic acid <=> 3-(6'-Methylthio)hexylmalic acid (R08641, EC 4.2.1.170). Catalysed by 3-isopropylmalate/(R)-2-methylmalate dehydratase large subunit: leuC.
  2-(7'-Methylthio)heptylmalic acid <=> 3-(7'-Methylthio)heptylmalic acid (R08645, EC 4.2.1.170). Catalysed by 3-isopropylmalate/(R)-2-methylmalate dehydratase large subunit: leuC.

Name of this pathway: 2-Oxocarboxylic acid metabolism - Yersinia canariae
KEGG pathway yca01210
Class: Pathway map

[Modules complete in this genome]
  Valine/isoleucine biosynthesis, pyruvate => valine / 2-oxobutanoate => isoleucine (M00019)
  Ornithine biosynthesis, glutamate => ornithine (M00028)
  Citrate cycle, first carbon oxidation, oxaloacetate => 2-oxoglutarate (M00010)
  Citrate cycle, second carbon oxidation, 2-oxoglutarate => oxaloacetate (M00011)
  Leucine biosynthesis, 2-oxoisovalerate => 2-oxoisocaproate (M00432)
  Pyruvate oxidation, pyruvate => acetyl-CoA (M00307)
